Biotin metabolism in Enterobacter cloacae subsp. cloacae ENHKU01
Subsystem of Path2Models BMID000000142798, a genome-scale metabolic model of Enterobacter cloacae subsp. cloacae ENHKU01. It holds 17 reactions and 13 genes.
The model assigns no subsystems; reactions are grouped by the KEGG pathway of their KEGG reaction, so a group may be only a fragment of its pathway. Arrows are two-way because the pipeline did not curate directions.

- H(+) + AMP + Holo-[carboxylase] <-> biotinyl-5'-AMP + Apo-[carboxylase] in the intracellular. Biotinyl-5'-AMP:apo-[carboxylase] ligase (AMP-forming) (EC 6.3.4.10, 6.3.4.11, 6.3.4.15, 6.3.4.9), encoded by ECENHK_21100.
- H(+) + ATP + biotin <-> diphosphate(3-) + biotinyl-5'-AMP in the intracellular. biotin:CoA ligase (AMP-forming) (EC 6.2.1.11, 6.3.4.10, 6.3.4.11, 6.3.4.15, 6.3.4.9), encoded by ECENHK_21100.
- 3 H(+) + dethiobiotin(1-) + ADP + phosphate <-> 7,8-diaminononanoate cation + CO(2) + ATP in the intracellular. 7,8-Diaminononanoate:carbon-dioxide cyclo-ligase (EC 6.3.3.3), encoded by ECENHK_06850 or ECENHK_09970.
- H(+) + L-alanine zwitterion + pimeloyl-CoA(5-) <-> 8-amino-7-oxononanoic acid zwitterion + CoA + CO(2) in the intracellular. 6-Carboxyhexanoyl-CoA:L-alanine C-carboxyhexanoyltransferase (decarboxylating) (EC 2.3.1.47), encoded by ECENHK_06840.
- 8-amino-7-oxononanoic acid zwitterion + S-adenosyl-L-methionine <-> 7,8-diaminononanoate cation + S-adenosyl-4-methylthio-2-oxobutanoate in the intracellular. S-Adenosyl-L-methionine:8-amino-7-oxononanoate aminotransferase (EC 2.6.1.62), encoded by ECENHK_06830.
- 8-amino-7-oxononanoic acid zwitterion + CO(2) + holo-[acyl-carrier protein] <-> Pimelyl-[acyl-carrier protein] + L-alanine zwitterion in the intracellular. RXN-11484.c (EC 2.3.1.47), encoded by ECENHK_06840.
- Pimelyl-[acyl-carrier protein] + methanol <-> Pimelyl-[acyl-carrier protein] methyl ester + H2O in the intracellular. pimelyl-[acyl-carrier protein] methyl ester hydrolase (EC 3.1.1.85), encoded by ECENHK_20745.
- H(+) + NADPH + Enoylpimeloyl-[acp] methyl ester <-> Pimelyl-[acyl-carrier protein] methyl ester + NADP(+) in the intracellular. pimelyl-[acyl-carrier protein]-methyl-ester:NADP+ oxidoreductase (EC 1.3.1.10), encoded by ECENHK_12295.
- H(+) + NADPH + 3-Ketoglutaryl-[acp] methyl ester <-> NADP(+) + 3-Hydroxyglutaryl-[acp] methyl ester in the intracellular. 3-hydroxyglutaryl-[acp]-methyl-ester:NADP+ oxidoreductase (EC 1.1.1.100), encoded by ECENHK_08540.
- H2O + Enoylglutaryl-[acp] methyl ester <-> 3-Hydroxyglutaryl-[acp] methyl ester in the intracellular. 3-hydroxyglutaryl-[acp]-methyl-ester hydro-lyase (EC 4.2.1.59), encoded by ECENHK_04350.
- H(+) + NADPH + Enoylglutaryl-[acp] methyl ester <-> NADP(+) + Glutaryl-[acp] methyl ester in the intracellular. glutaryl-[acp]-methyl-ester:NADP+ oxidoreductase (EC 1.3.1.10), encoded by ECENHK_12295.
- CO(2) + holo-[acyl-carrier protein] + 3-Ketopimeloyl-[acp] methyl ester <-> carboxyacetyl-[acyl-carrier protein] + Glutaryl-[acp] methyl ester in the intracellular. glutaryl-[acp]-methyl-ester:malonyl-[acyl-carrier protein] C-acyltransferase (decarboxylating) (EC 2.3.1.179, 2.3.1.41), encoded by ECENHK_15695 or ECENHK_08550.
- H(+) + S-adenosyl-L-homocysteine + Malonyl-[acp] methyl ester <-> S-adenosyl-L-methionine + carboxyacetyl-[acyl-carrier protein] in the intracellular. S-adenosyl-L-methionine:malonyl-CoA O-methyltransferase (EC 2.1.1.197), encoded by ECENHK_06845.
- 2 H(+) + dethiobiotin(1-) + 2 S-adenosyl-L-methionine + 2 e(-) + a sulfur acceptor <-> biotin + 2 5'-deoxyadenosine + 2 L-methionine zwitterion in the intracellular. dethiobiotin:sulfur sulfurtransferase (EC 2.8.1.6), encoded by ECENHK_06835.
- CO(2) + holo-[acyl-carrier protein] + 3-Ketoglutaryl-[acp] methyl ester <-> carboxyacetyl-[acyl-carrier protein] + Malonyl-[acp] methyl ester in the intracellular. malonyl-[acyl-carrier protein]-methyl-ester:malonyl-[acyl-carrier protein] C-acyltransferase (EC 2.3.1.179, 2.3.1.41), encoded by ECENHK_15695 or ECENHK_08550.
- H(+) + NADPH + 3-Ketopimeloyl-[acp] methyl ester <-> NADP(+) + 3-Hydroxypimeloyl-[acp] methyl ester in the intracellular. 3-hydroxypimeloyl-[acp]-methyl-ester:NADP+ oxidoreductase (EC 1.1.1.100), encoded by ECENHK_08540.
- H2O + Enoylpimeloyl-[acp] methyl ester <-> 3-Hydroxypimeloyl-[acp] methyl ester in the intracellular. 3-hydroxypimeloyl-[acp]-methyl-ester hydro-lyase (EC 4.2.1.59), encoded by ECENHK_04350.